AGORA2 Providencia rettgeri DSM 1131: genome-scale metabolic model of Providencia rettgeri DSM 1131 (version 2.01)
AGORA2 reconstructs the metabolism of human-associated microbes: drafts from KBase/ModelSEED refined with the DEMETER pipeline (Heinken et al. 2023, PMID 36658342).

The model has 1806 reactions, 1477 metabolites and 975 genes. Metabolites by compartment: cytoplasm 1105, extracellular 186, periplasm 186.
Reactions are grouped by the subsystem they have in other AGORA2 strains.

Subsystems (reactions, genes):
- Transport, periplasmatic: 392, 0
- Glycerophospholipid metabolism: 232, 30
- Exchange/demand reaction: 206, 109
- Fatty acid synthesis: 118, 18
- Nucleotide interconversion: 76, 55
- Respiration: 36, 32
- Cell wall biosynthesis: 33, 21
- Glycolysis/gluconeogenesis: 32, 37
- Lipopolysaccharide biosynthesis: 30, 27
- Folate metabolism: 28, 21
- Valine, leucine, and isoleucine metabolism: 27, 33
- Arginine and proline metabolism: 25, 42
- Glycine, serine, alanine, and threonine metabolism: 25, 29
- Citric acid cycle: 23, 33
- Pentose phosphate pathway: 23, 25
- Methionine and cysteine metabolism: 22, 36
- Ubiquinone and other terpenoid-quinone biosynthesis: 20, 21
- Pyruvate metabolism: 18, 28
- Peptide metabolism: 18, 7
- NAD metabolism: 18, 24
- Biotin metabolism: 17, 9
- Purine catabolism: 16, 23
- Histidine metabolism: 16, 17
- Vitamin B2 metabolism: 15, 16
- Glyoxylate and dicarboxylate metabolism: 15, 22
- Tyrosine metabolism: 14, 18
- Vitamin B6 metabolism: 14, 17
- Aminosugar metabolism: 14, 17
- Phenylalanine metabolism: 14, 22
- Pyrimidine catabolism: 14, 10
- Purine synthesis: 13, 15
- Thiamine metabolism: 13, 16
- Pentose and glucuronate interconversions: 12, 15
- CoA synthesis: 12, 10
- Glutamate metabolism: 12, 11
- Lysine metabolism: 11, 21
- Tryptophan metabolism: 11, 15
- Fatty acid oxidation: 11, 10
- Vitamin B12 metabolism: 10, 7
- Pyrimidine synthesis: 10, 20
- Terpenoid backbone biosynthesis: 10, 7
- Alanine and aspartate metabolism: 9, 23
- Heme synthesis: 9, 8
- Fructose and mannose metabolism: 9, 11
- Inositol phosphate metabolism: 8, 5
- Butanoate metabolism: 8, 9
- Sulfur metabolism: 8, 11
- Galactose metabolism: 8, 8
- Glutathione metabolism: 7, 11
- Propanoate metabolism: 7, 9
- Drug metabolism: 7, 1
- Urea cycle: 6, 5
- Unassigned: 5, 5
- Nucleotide salvage pathway: 4, 4
- Others: 4, 3
- Beta-alanine metabolism: 3, 3
- Nitrogen metabolism: 3, 2
- ROS detoxification: 3, 6
- Cholesterol metabolism: 2, 1
- Starch and sucrose metabolism: 2, 2
- Nucleotide sugar metabolism: 2, 4
- tRNA Charging: 2, 2
- Aminobenzoate degradation: 1, 1
- Phosphonate and phosphinate metabolism: 1, 1
- Ascorbate and aldarate metabolism: 1, 1
- Tetrahydrobiopterin metabolism: 1, 2
- Miscellaneous: 1, 1
- Biosynthesis of siderophore group nonribosomal peptides: 1, 2
- Squalene and cholesterol synthesis: 1, 1
- Aminophosphonate metabolism: 1, 1
- Oxidative phosphorylation: 1, 1
- Plant polysaccharide degradation: 1, 1
- Lipoate metabolism: 1, 1
- Selenoamino acid metabolism: 1, 1
- Naphthalene degradation: 1, 1
- Reactions with no subsystem: 1, 0

Biomass reaction biomass525: 0.0078094 acyl carrier protein + 0.092476 Peptidoglycan polymer (n subunits) + 0.50006 L-alanine + 0.0078094 S-Adenosyl-L-methionine + 0.28827 L-arginine + 0.23468 L-asparagine + 0.23468 L-aspartate + 40.1701 ATP + 0.0078094 calcium(2+) + 0.0078094 Chloride + 0.0078094 Coenzyme A + 0.0078094 Co2+ + 0.025039 core oligosaccharide lipid A + 0.12988 CTP + 0.0078094 Cu2+ + 0.08898 L-cysteine + 0.011747 dATP + 0.011747 dCTP + 0.011747 dGTP + DNA replication + 0.02504 dTDP-L-rhamnose + 0.011747 dTTP + 0.0078094 Flavin adenine dinucleotide oxidized + 0.0078094 Fe2+ + 0.0078094 Fe3+ + 0.25601 L-glutamine + 0.25601 L-glutamate + 0.5958 Glycine + 0.2091 GTP + 34.7965 Water + 0.092623 L-histidine + 0.28255 L-isoleucine + 0.0078094 potassium + 0.02504 KDO(2)-lipid IV(A) with laurate + 0.43866 L-leucine + 0.33355 L-lysine + 0.14934 L-methionine + 0.0078094 magnesium + 0.0078094 Mn2+ + 0.0078094 Nicotinamide adenine dinucleotide + 0.0078094 Nicotinamide adenine dinucleotide phosphate + 0.18056 L-phenylalanine + 0.21543 L-proline + Protein biosynthesis + 0.0078094 Pyridoxal 5-phosphate + 0.0078094 Riboflavin + RNA transcription + 0.2097 L-serine + 0.0078094 sulfate + 0.24665 L-threonine + 0.055157 L-tryptophan + 0.13425 L-tyrosine + 0.092476 Undecaprenyl diphosphate + 0.14027 UTP + 0.4116 L-valine + 0.0078094 Zinc => 0.092476 Peptidoglycan polymer (n-1 subunits) + 40 ADP + 0.0078094 apoprotein + Produced biomass + 40 proton + 39.9922 hydrogenphosphate + 0.6024 Diphosphate